One subsystem of AGORA2 Escherichia coli STEC EH250, a genome-scale metabolic model of Escherichia coli STEC EH250, version 2.01: 17 reactions and 25 genes.

reaction | equation | compartment | EC | gene rule | PMID
Formate Dehydrogenase | Formate + NAD+ => CO2 + NADH | cytosol | 1.2.1.2 | ECSTECEH250_RS15110 or (ECSTECEH250_RS15125 or ECSTECEH250_RS15120) or ECSTECEH250_RS15115 or ECSTECEH250_RS14990 or ECSTECEH250_RS02815 or ECSTECEH250_RS02825 or ECSTECEH250_RS02820 or ECSTECEH250_RS02805 | -
Glycolaldehyde dehydrogenase | glycolaldehyde + H2O + NAD+ <=> glycolate + 2 H+ + NADH | cytosol | 1.2.1.21 | ECSTECEH250_RS15375 | -
Glycolate oxidase | glycolate + O2 => glyoxylate + Hydrogen peroxide | cytosol | 1.1.3.15 | unknown gene and ECSTECEH250_RS07250 | -
glyoxalate carboligase | 2 glyoxylate + H+ => 2-Hydroxy-3-oxopropanoate + CO2 | cytosol | 4.1.1.47 | ECSTECEH250_RS20670 | -
hydroxypyruvate isomerase | 3-hydroxypyruvate <=> 2-Hydroxy-3-oxopropanoate | cytosol | 5.3.1.22 | ECSTECEH250_RS08915 or ECSTECEH250_RS20665 | -
tartronate semialdehyde reductase irreversible | 2-Hydroxy-3-oxopropanoate + H+ + NADH => D-glycerate + NAD+ | cytosol | - | ECSTECEH250_RS20660 or ECSTECEH250_RS06570 | -
tartronate semialdehyde reductase, NADP | 2-Hydroxy-3-oxopropanoate + H+ + NADPH <=> D-glycerate + NADP+ | cytosol | 1.1.1.60 | ECSTECEH250_RS06570 or ECSTECEH250_RS20660 | -
Glyoxylate synthase, reversible | CoA + H+ + L-malate <=> Acetyl-CoA + glyoxylate + H2O | cytosol | 2.3.3.9 | 754087.3.3602_45.peg or 754087.3.4687_44.peg | -
Glycolate oxidase | glycolate + Ubiquinone-8 => glyoxylate + Ubiquinol-8 | cytosol | 1.1.3.15 | ECSTECEH250_RS07255 and ECSTECEH250_RS07260 and ECSTECEH250_RS07250 | -
Glycolate oxidase | glycolate + Menaquinone 8 => glyoxylate + Menaquinol 8 | cytosol | 1.1.3.15 | ECSTECEH250_RS07260 and ECSTECEH250_RS07250 and ECSTECEH250_RS07255 | -
Glycolate oxidase | 2-Demethylmenaquinone 8 + glycolate => 2-Demethylmenaquinol 8 + glyoxylate | cytosol | 1.1.3.15 | ECSTECEH250_RS07255 and ECSTECEH250_RS07260 and ECSTECEH250_RS07250 | -
lacaldehyde reductase (S-propane-1,2-diol forming) | H+ + (S)-lactaldehyde + NADH <=> (S)-propane-1,2-diol + NAD+ | cytosol | 1.1.1.77 | ECSTECEH250_RS08615 | -
Phosphoglycolate Phosphatase | 2-phosphonatoglycolate(3-) + H2O => glycolate + phosphate | cytosol | 3.1.3.18 | ECSTECEH250_RS05365 | -
(R,R)-tartrate carboxy-lyase (D-glycerate-forming), irreversible | H+ + L-tartrate => CO2 + D-glycerate | cytosol | - | ECSTECEH250_RS13330 and ECSTECEH250_RS13330 | -
L(+)-tartrate dehydratase | L-tartrate => H2O + Oxaloacetate | cytosol | 4.2.1.32 | ECSTECEH250_RS06855 or ECSTECEH250_RS06860 | -
tartrate dehydrogenase | NAD+ + L-tartrate <=> H+ + NADH + Oxaloglycolate | cytosol | 1.1.1.93 | ECSTECEH250_RS13330 and ECSTECEH250_RS13330 | -
meso-Tartaric acid:NAD+ oxidoreductase | NAD+ + meso-Tartrate <=> H+ + NADH + Oxaloglycolate | cytosol | 1.1.1.93 | ECSTECEH250_RS13330 and ECSTECEH250_RS13330 | -

Genes: ECSTECEH250_RS15110, ECSTECEH250_RS15125, ECSTECEH250_RS15120, ECSTECEH250_RS15115, ECSTECEH250_RS14990, ECSTECEH250_RS02815, ECSTECEH250_RS02825, ECSTECEH250_RS02820, ECSTECEH250_RS02805, ECSTECEH250_RS15375, ECSTECEH250_RS20670, 754087.3.3602_45.peg, 754087.3.4687_44.peg, ECSTECEH250_RS07250, ECSTECEH250_RS07255, ECSTECEH250_RS07260, ECSTECEH250_RS08915, ECSTECEH250_RS20665, ECSTECEH250_RS08615, ECSTECEH250_RS05365, ECSTECEH250_RS13330, ECSTECEH250_RS06855, ECSTECEH250_RS06860, ECSTECEH250_RS20660, ECSTECEH250_RS06570

Subsystem: Glyoxylate and dicarboxylate metabolism